A KEGG organism pathway
Organism: Kazachstania africana (Eukaryotes > Fungi > Ascomycetes > Saccharomycetes) (part 7 of 8)
The steps and any description are KEGG's general ones. This genome's genes are matched to them by orthology.

## Further reactions
* UDP-glucose <=> alpha,alpha'-Trehalose 6-phosphate. UDP-glucose + alpha-D-Glucose 6-phosphate <=> UDP + alpha,alpha'-Trehalose 6-phosphate (R02737, EC 2.4.1.15). Catalysed by trehalose 6-phosphate synthase: KAFR0D02540 (KAFR_0D02540); trehalose 6-phosphate synthase/phosphatase: KAFR0C02640 (KAFR_0C02640).
* alpha,alpha'-Trehalose 6-phosphate <=> alpha,alpha-Trehalose. alpha,alpha'-Trehalose 6-phosphate + H2O <=> alpha,alpha-Trehalose + Orthophosphate (R02778, EC 3.1.3.12). Catalysed by trehalose 6-phosphate synthase/phosphatase: KAFR0C02640.
* UDP-glucose <=> 1,3-beta-D-Glucan. UDP-glucose + 1,3-beta-D-Glucan <=> UDP + 1,3-beta-D-Glucan (R03118, EC 2.4.1.34). Catalysed by 1,3-beta-glucan synthase: KAFR0A06380 (KAFR_0A06380), KAFR0F03830 (KAFR_0F03830), KAFR0I02620 (KAFR_0I02620).
* 1,3-beta-D-Glucan <=> D-Glucose. 1,3-beta-D-Glucan + H2O <=> D-Glucose + 1,3-beta-D-Glucan (R00308, EC 3.2.1.58). Catalysed by glucan 1,3-beta-glucosidase: KAFR0A04770 (KAFR_0A04770), KAFR0C05910 (KAFR_0C05910), KAFR0C06530 (KAFR_0C06530), KAFR0G02350 (KAFR_0G02350).
* D-Glucuronolactone <=> D-Glucarate. D-Glucuronolactone + NAD+ + 2 H2O <=> D-Glucarate + NADH + H+ (R02957, EC 1.2.1.3). Catalysed by aldehyde dehydrogenase (NAD+): KAFR0A00560, KAFR0A01210, KAFR0B04820, KAFR0C04880, KAFR0L01040.
* O-Succinyl-L-homoserine <=> 2-Oxobutanoate. O-Succinyl-L-homoserine + H2O <=> 2-Oxobutanoate + Succinate + Ammonia (R00999, EC 2.5.1.48). Catalysed by cystathionine gamma-synthase: KAFR0B06830.
* O-Succinyl-L-homoserine <=> L-Homocysteine. O-Succinyl-L-homoserine + Hydrogen sulfide <=> L-Homocysteine + Succinate (R01288, EC 2.5.1.48). Catalysed by cystathionine gamma-synthase: KAFR0B06830.
* Indole-3-acetaldehyde <=> Indole-3-acetate. Indole-3-acetaldehyde + NAD+ + H2O <=> Indole-3-acetate + NADH + H+ (R02678, EC 1.2.1.3). Catalysed by aldehyde dehydrogenase (NAD+): KAFR0A00560, KAFR0A01210, KAFR0B04820, KAFR0C04880, KAFR0L01040.
* L-Kynurenine <=> 4-(2-Aminophenyl)-2,4-dioxobutanoate. L-Kynurenine + 2-Oxoglutarate <=> 4-(2-Aminophenyl)-2,4-dioxobutanoate + L-Glutamate (R01956, EC 2.6.1.7). Catalysed by kynurenine aminotransferase: KAFR0A01710 (KAFR_0A01710).
* 3-Hydroxyanthranilate <=> Cinnavalininate. 2 3-Hydroxyanthranilate + 4 Oxygen <=> Cinnavalininate + 2 Superoxide + 2 Hydrogen peroxide + 2 H+ (R02670, EC 1.11.1.6). Catalysed by catalase: KAFR0E02930.
* Nicotinate D-ribonucleotide <=> Nicotinate. Nicotinate D-ribonucleotide + Diphosphate + ADP + Orthophosphate <=> Nicotinate + 5-Phospho-alpha-D-ribose 1-diphosphate + ATP + H2O + H+ (R01724, EC 6.3.4.21). Catalysed by nicotinate phosphoribosyltransferase: KAFR0H02690 (KAFR_0H02690).
* Nicotinate <=> Nicotinamide. Nicotinamide + H2O <=> Nicotinate + Ammonia (R01268, EC 3.5.1.19). Catalysed by nicotinamidase: KAFR0F03650 (KAFR_0F03650).
* Nicotinate D-ribonucleotide <=> Deamino-NAD+. Deamino-NAD+ + H2O <=> AMP + Nicotinate D-ribonucleotide (R03004, EC 3.6.1.22). Catalysed by NAD+ diphosphatase: KAFR0K02300 (KAFR_0K02300).
* Nicotinate D-ribonucleotide <=> Nicotinate D-ribonucleoside. Nicotinate D-ribonucleotide + H2O <=> Nicotinate D-ribonucleoside + Orthophosphate (R03346, EC 3.1.3.-). Catalysed by IMP and pyridine-specific 5'-nucleotidase: KAFR0C05230; pyrimidine and pyridine-specific 5'-nucleotidase: KAFR0B01490 (KAFR_0B01490), KAFR0J02720 (KAFR_0J02720).
* Nicotinate D-ribonucleoside <=> Nicotinate. Nicotinate D-ribonucleoside + Orthophosphate <=> Nicotinate + alpha-D-Ribose 1-phosphate + H+ (R02295, EC 2.4.2.1). Catalysed by purine-nucleoside phosphorylase: KAFR0L01430.
* Nicotinate D-ribonucleoside <=> Nicotinate. Nicotinate D-ribonucleoside + H2O <=> Nicotinate + D-Ribose (R10046, EC 3.2.2.3). Catalysed by uridine nucleosidase: KAFR0E03530.
* Nicotinate D-ribonucleotide <=> Nicotinate D-ribonucleoside. Nicotinate D-ribonucleotide + ADP <=> Nicotinate D-ribonucleoside + ATP (R03347, EC 2.7.1.173). Catalysed by nicotinamide/nicotinate riboside kinase: KAFR0J02180 (KAFR_0J02180).
* NAD+ <=> NADP+. ATP + NAD+ <=> ADP + NADP+ (R00104, EC 2.7.1.23). Catalysed by NAD+ kinase: KAFR0E00490 (KAFR_0E00490), KAFR0I02790 (KAFR_0I02790).
* NAD+ <=> Nicotinamide. NAD+ + Histone N6-acetyl-L-lysine + H2O <=> Nicotinamide + Histone-L-lysine + O-Acetyl-ADP-ribose + H+ (R10633, EC 2.3.1.286). Catalysed by NAD-dependent protein deacetylase SIR2: KAFR0B01640 (KAFR_0B01640), KAFR0B06160 (KAFR_0B06160), KAFR0C01100 (KAFR_0C01100), KAFR0C05870 (KAFR_0C05870), KAFR0F02130 (KAFR_0F02130).
* NAD+ <=> Nicotinamide. NAD+ + Protein N6-acetyl-L-lysine + H2O <=> Nicotinamide + Protein lysine + O-Acetyl-ADP-ribose + H+ (R10634, EC 2.3.1.286). Catalysed by NAD-dependent protein deacetylase SIR2: KAFR0B01640, KAFR0B06160, KAFR0C01100, KAFR0C05870, KAFR0F02130.
* dGDP <=> dGTP. dGTP + Pyruvate <=> dGDP + Phosphoenolpyruvate (R01858, EC 2.7.1.40). Catalysed by pyruvate kinase: KAFR0K00510.
* dGDP <=> dGMP. ATP + dGMP <=> ADP + dGDP (R02090, EC 2.7.4.8). Catalysed by guanylate kinase: KAFR0I01150.
* dCDP <=> dCMP. ATP + dCMP <=> ADP + dCDP (R01665, EC 2.7.4.14). Catalysed by UMP-CMP kinase: KAFR0C03790.
* Oxalate <=> Oxalyl-CoA. ATP + Oxalate + CoA <=> AMP + Diphosphate + Oxalyl-CoA (R01558, EC 6.2.1.8). Catalysed by oxalate---CoA ligase: KAFR0G02230 (KAFR_0G02230).
* Pyridoxal phosphate <=> Pyridoxamine phosphate. Pyridoxamine phosphate + H2O + Oxygen <=> Pyridoxal phosphate + Ammonia + Hydrogen peroxide (R00277, EC 1.4.3.5). Catalysed by pyridoxamine 5'-phosphate oxidase: KAFR0C00660, KAFR0F03690.
* Pyridoxamine phosphate <=> Pyridoxamine. ATP + Pyridoxamine <=> ADP + Pyridoxamine phosphate (R02493, EC 2.7.1.35). Catalysed by pyridoxine kinase: KAFR0E00570.
* D-Gluconic acid <=> 6-Phospho-D-gluconate. ATP + D-Gluconic acid <=> ADP + 6-Phospho-D-gluconate (R01737, EC 2.7.1.12). Catalysed by gluconokinase: KAFR0E02860 (KAFR_0E02860).
* O-Phospho-L-serine <=> L-Cysteine. O-Phospho-L-serine + Hydrogen sulfide <=> L-Cysteine + Orthophosphate (R07274, EC 2.5.1.47). Catalysed by cysteine synthase: KAFR0F03450.
* Thiamine <=> 5-(2-Hydroxyethyl)-4-methylthiazole + 4-Amino-5-hydroxymethyl-2-methylpyrimidine. Thiamine + H2O <=> 4-Amino-5-hydroxymethyl-2-methylpyrimidine + 5-(2-Hydroxyethyl)-4-methylthiazole + H+ (R02133, EC 3.5.99.2). Catalysed by hydroxymethylpyrimidine/phosphomethylpyrimidine kinase / thiaminase: KAFR0C00950.
* 4-Amino-5-aminomethyl-2-methylpyrimidine <=> 4-Amino-5-hydroxymethyl-2-methylpyrimidine. 4-Amino-5-aminomethyl-2-methylpyrimidine + H2O <=> 4-Amino-5-hydroxymethyl-2-methylpyrimidine + Ammonia (R09993, EC 3.5.99.2). Catalysed by hydroxymethylpyrimidine/phosphomethylpyrimidine kinase / thiaminase: KAFR0C00950.
* Androstenedione <=> 5alpha-Androstane-3,17-dione. 5alpha-Androstane-3,17-dione + NADP+ <=> Androstenedione + NADPH + H+ (R10242, EC 1.3.1.22). Catalysed by 3-oxo-5-alpha-steroid 4-dehydrogenase 3 / polyprenol reductase: KAFR0I01850.
* Estrone <=> Estradiol-17beta. Estradiol-17beta + NAD+ <=> Estrone + NADH + H+ (R02352, EC 1.1.1.62). Catalysed by 17beta-estradiol 17-dehydrogenase / very-long-chain 3-oxoacyl-CoA reductase: KAFR0E03020 (KAFR_0E03020).
* Estriol <=> 16alpha-Hydroxyestrone. Estriol + NAD+ <=> 16alpha-Hydroxyestrone + NADH + H+ (R04681, EC 1.1.1.62). Catalysed by 17beta-estradiol 17-dehydrogenase / very-long-chain 3-oxoacyl-CoA reductase: KAFR0E03020.
* Estriol <=> 16alpha-Hydroxyestrone. Estriol + NADP+ <=> 16alpha-Hydroxyestrone + NADPH + H+ (R04682, EC 1.1.1.62). Catalysed by 17beta-estradiol 17-dehydrogenase / very-long-chain 3-oxoacyl-CoA reductase: KAFR0E03020.
* Estrone <=> Estradiol-17beta. Estradiol-17beta + NADP+ <=> Estrone + NADPH + H+ (R02353, EC 1.1.1.62). Catalysed by 17beta-estradiol 17-dehydrogenase / very-long-chain 3-oxoacyl-CoA reductase: KAFR0E03020.
* dTMP <=> dTDP. dTDP + H2O <=> dTMP + Orthophosphate (R02092, EC 3.6.1.5). Catalysed by Golgi apyrase: KAFR0L00600.
* dTDP <=> dTTP. dTTP + H2O <=> dTDP + Orthophosphate (R02095, EC 3.6.1.5). Catalysed by Golgi apyrase: KAFR0L00600.
* dTTP <=> dTMP. dTTP + H2O <=> dTMP + Diphosphate (R11323, EC 3.6.1.-). Catalysed by nucleoside triphosphate pyrophosphatase: KAFR0J02050.
* Thymidine <=> dTMP. dTMP + H2O <=> Thymidine + Orthophosphate (R01569, EC 3.1.3.89). Catalysed by 5'-deoxynucleotidase: KAFR0A04430, KAFR0G03550.
* Biotin <=> Biotinyl-5'-AMP. ATP + Biotin <=> Diphosphate + Biotinyl-5'-AMP (R01074, EC 6.3.4.10, 6.3.4.11, 6.3.4.15, 6.3.4.9). Catalysed by biotin---protein ligase: KAFR0B01050 (KAFR_0B01050).
* Biotinyl-5'-AMP <=> Holo-[carboxylase]. Biotinyl-5'-AMP + Apo-[carboxylase] <=> AMP + Holo-[carboxylase] (R05145, EC 6.3.4.10, 6.3.4.11, 6.3.4.15, 6.3.4.9). Catalysed by biotin---protein ligase: KAFR0B01050.
* HCO3- <=> CO2. HCO3- + H+ <=> CO2 + H2O (R10092, EC 4.2.1.1). Catalysed by carbonic anhydrase: KAFR0J01430 (KAFR_0J01430).
* Starch <=> alpha-D-Glucose. Starch + H2O <=> D-Glucose + Starch (R01790, EC 3.2.1.3). Catalysed by glucoamylase: KAFR0H03370.
* 4a-Hydroxytetrahydrobiopterin <=> Dihydrobiopterin. 4a-Hydroxytetrahydrobiopterin <=> Dihydrobiopterin + H2O (R04734, EC 4.2.1.96). Catalysed by 4a-hydroxytetrahydrobiopterin dehydratase: KAFR0A02050 (KAFR_0A02050).
* Tetrahydrobiopterin <=> 7,8-Dihydrobiopterin. Tetrahydrobiopterin + NADP+ <=> 7,8-Dihydrobiopterin + NADPH + H+ (R11765, EC 1.5.1.3). Catalysed by dihydrofolate reductase: KAFR0A03760.
* Very-long-chain acyl-CoA <=> Very-long-chain trans-2,3-dehydroacyl-CoA. Very-long-chain acyl-CoA + NADP+ <=> Very-long-chain trans-2,3-dehydroacyl-CoA + NADPH + H+ (R10828, EC 1.3.1.93). Catalysed by very-long-chain enoyl-CoA reductase: KAFR0F02320 (KAFR_0F02320).
* Sphinganine <=> Sphinganine 1-phosphate. ATP + Sphinganine <=> ADP + Sphinganine 1-phosphate (R02976, EC 2.7.1.91). Catalysed by sphingosine kinase: KAFR0A05250, KAFR0G02620.
* Sphinganine 1-phosphate <=> Ethanolamine phosphate. Sphinganine 1-phosphate <=> Ethanolamine phosphate + Hexadecanal (R02464, EC 4.1.2.27). Catalysed by sphinganine-1-phosphate aldolase: KAFR0E01380.
* Sphinganine <=> Dihydroceramide. Dihydroceramide + H2O <=> Fatty acid + Sphinganine (R06518, EC 3.5.1.23). Catalysed by dihydroceramidase: KAFR0E00810 (KAFR_0E00810).
* Dihydroceramide <=> Phytoceramide. Dihydroceramide + 2 Ferrocytochrome b5 + Oxygen + 2 H+ <=> Phytoceramide + 2 Ferricytochrome b5 + H2O (R06526, EC 1.14.18.5). Catalysed by sphinganine C4-monooxygenase: KAFR0D04510 (KAFR_0D04510).
* Sphinganine <=> Sphinganine 1-phosphate. Sphinganine 1-phosphate + H2O <=> Sphinganine + Orthophosphate (R06520, EC 3.1.3.4, 3.1.3.-). Catalysed by dihydrosphingosine 1-phosphate phosphatase: KAFR0G00700 (KAFR_0G00700).
* Sphinganine <=> Phytosphingosine. Sphinganine + 2 Ferrocytochrome b5 + Oxygen + 2 H+ <=> Phytosphingosine + 2 Ferricytochrome b5 + H2O (R06525, EC 1.14.18.5). Catalysed by sphinganine C4-monooxygenase: KAFR0D04510.
* Phytosphingosine <=> Phytoceramide. C26-CoA + Phytosphingosine <=> CoA + Phytoceramide (R06527, EC 2.3.1.297). Catalysed by very-long-chain ceramide synthase: KAFR0A01800, KAFR0D03370.
* N-Acylsphingosine <=> Sphingomyelin. Sphingomyelin + H2O <=> N-Acylsphingosine + Choline phosphate (R02541, EC 3.1.4.12). Catalysed by sphingomyelin phosphodiesterase 2: KAFR0D00630 (KAFR_0D00630).
* S-(Hydroxymethyl)glutathione <=> S-Formylglutathione. S-(Hydroxymethyl)glutathione + NAD+ <=> S-Formylglutathione + NADH + H+ (R06983, EC 1.1.1.284). Catalysed by S-(hydroxymethyl)glutathione dehydrogenase / alcohol dehydrogenase: KAFR0B00880.
* S-Formylglutathione <=> Formate. S-Formylglutathione + H2O <=> Formate + Glutathione (R00527, EC 3.1.2.12). Catalysed by S-formylglutathione hydrolase: KAFR0A01670 (KAFR_0A01670).
* 5-Oxoproline <=> L-Glutamate. ATP + 5-Oxoproline + 2 H2O <=> ADP + Orthophosphate + L-Glutamate (R00251, EC 3.5.2.9). Catalysed by 5-oxoprolinase (ATP-hydrolysing): KAFR0E00160 (KAFR_0E00160).
* Propanoate <=> Propanoyl-CoA. ATP + Propanoate + CoA <=> AMP + Diphosphate + Propanoyl-CoA (R00925, EC 6.2.1.1). Catalysed by acetyl-CoA synthetase: KAFR0B05980, KAFR0I00210.
* D-Tagatose 6-phosphate <=> D-Tagatose 1,6-bisphosphate. D-Tagatose 6-phosphate + ATP <=> D-Tagatose 1,6-bisphosphate + ADP (R03236, EC 2.7.1.11). Catalysed by 6-phosphofructokinase 1: KAFR0B04340, KAFR0F00880, KAFR0J02420.
* D-Tagatose 6-phosphate <=> D-Tagatose 1,6-bisphosphate. CTP + D-Tagatose 6-phosphate <=> CDP + D-Tagatose 1,6-bisphosphate (R03237, EC 2.7.1.11). Catalysed by 6-phosphofructokinase 1: KAFR0B04340, KAFR0F00880, KAFR0J02420.
* D-Tagatose 6-phosphate <=> D-Tagatose 1,6-bisphosphate. UTP + D-Tagatose 6-phosphate <=> UDP + D-Tagatose 1,6-bisphosphate (R03238, EC 2.7.1.11). Catalysed by 6-phosphofructokinase 1: KAFR0B04340, KAFR0F00880, KAFR0J02420.
* D-Tagatose 6-phosphate <=> D-Tagatose 1,6-bisphosphate. ITP + D-Tagatose 6-phosphate <=> IDP + D-Tagatose 1,6-bisphosphate (R03239, EC 2.7.1.11). Catalysed by 6-phosphofructokinase 1: KAFR0B04340, KAFR0F00880, KAFR0J02420.
* myo-Inositol 4-phosphate <=> myo-Inositol. myo-Inositol 4-phosphate + H2O <=> myo-Inositol + Orthophosphate (R01186, EC 3.1.3.25). Catalysed by myo-inositol-1(or 4)-monophosphatase: KAFR0E01450, KAFR0J00460.
* D-myo-Inositol 1,4,5-trisphosphate <=> 1D-myo-Inositol 1,4,5,6-tetrakisphosphate. ATP + D-myo-Inositol 1,4,5-trisphosphate <=> ADP + 1D-myo-Inositol 1,4,5,6-tetrakisphosphate (R05800, EC 2.7.1.151). Catalysed by inositol-polyphosphate multikinase: KAFR0B06020.
* 1D-myo-Inositol 1,4,5,6-tetrakisphosphate <=> 1D-myo-Inositol 1,3,4,5,6-pentakisphosphate. ATP + 1D-myo-Inositol 1,4,5,6-tetrakisphosphate <=> ADP + 1D-myo-Inositol 1,3,4,5,6-pentakisphosphate (R05801, EC 2.7.1.151). Catalysed by inositol-polyphosphate multikinase: KAFR0B06020.
* 4-Aminobutyraldehyde <=> 4-Aminobutanoate. 4-Aminobutyraldehyde + NADP+ + H2O <=> 4-Aminobutanoate + NADPH + H+ (R01986, EC 1.2.1.3). Catalysed by aldehyde dehydrogenase (NAD+): KAFR0A00560, KAFR0A01210, KAFR0B04820, KAFR0C04880, KAFR0L01040.
* 4-Aminobutyraldehyde <=> 4-Aminobutanoate. 4-Aminobutyraldehyde + NAD+ + H2O <=> 4-Aminobutanoate + NADH + H+ (R02549, EC 1.2.1.3). Catalysed by aldehyde dehydrogenase (NAD+): KAFR0A00560, KAFR0A01210, KAFR0B04820, KAFR0C04880, KAFR0L01040.
* Spermidine <=> Spermine. S-Adenosylmethioninamine + Spermidine <=> 5'-Methylthioadenosine + Spermine (R02869, EC 2.5.1.22). Catalysed by spermine synthase: KAFR0H02120 (KAFR_0H02120).
* Spermidine <=> Putrescine. Spermidine + Oxygen + H2O <=> Putrescine + 3-Aminopropanal + Hydrogen peroxide (R09077, EC 1.5.3.17). Catalysed by polyamine oxidase: KAFR0A02140.
* 3,4-Dihydroxymandelaldehyde <=> 3,4-Dihydroxyphenylethyleneglycol. 3,4-Dihydroxyphenylethyleneglycol + NAD+ <=> 3,4-Dihydroxymandelaldehyde + NADH + H+ (R04880, EC 1.1.1.1). Catalysed by S-(hydroxymethyl)glutathione dehydrogenase / alcohol dehydrogenase: KAFR0B00880; alcohol dehydrogenase, propanol-preferring: KAFR0A00790, KAFR0G01420, KAFR0L02000, KAFR0L02010.
* Creatinine <=> N-Methylhydantoin. Creatinine + H2O <=> N-Methylhydantoin + Ammonia (R02922, EC 3.5.4.21). Catalysed by cytosine/creatinine deaminase: KAFR0H00970.
* L-Glutamate 5-semialdehyde <=> L-Glutamate. L-Glutamate 5-semialdehyde + NAD+ + H2O <=> L-Glutamate + NADH + H+ (R00245, EC 1.2.1.88). Catalysed by 1-pyrroline-5-carboxylate dehydrogenase: KAFR0J00360.
* L-Glutamate 5-semialdehyde <=> N-Acetyl-L-glutamate 5-semialdehyde. Acetyl-CoA + L-Glutamate 5-semialdehyde <=> CoA + N-Acetyl-L-glutamate 5-semialdehyde (R12085, EC 2.3.1.271). Catalysed by L-glutamate-5-semialdehyde N-acetyltransferase: KAFR0A03800 (KAFR_0A03800).
* 3'-Phosphoadenylyl sulfate <=> Adenylyl sulfate. 3'-Phosphoadenylyl sulfate + H2O <=> Adenylyl sulfate + Orthophosphate (R00508, EC 3.1.3.7). Catalysed by 3'(2'), 5'-bisphosphate nucleotidase: KAFR0C01070 (KAFR_0C01070).
* 1-Alkyl-2-acylglycerol <=> 1-Alkyl-2-acylglycerophosphoethanolamine. CDP-ethanolamine + 1-Alkyl-2-acylglycerol <=> CMP + 1-Alkyl-2-acylglycerophosphoethanolamine (R06364, EC 2.7.8.1). Catalysed by ethanolaminephosphotransferase: KAFR0F00670.
* sn-Glycerol 3-phosphate <=> Glycerol. sn-Glycerol 3-phosphate + H2O <=> Glycerol + Orthophosphate (R00841, EC 3.1.3.21). Catalysed by glycerol-1-phosphatase: KAFR0I01810 (KAFR_0I01810), KAFR0L00910 (KAFR_0L00910).
* sn-Glycerol 3-phosphate <=> Glycerone phosphate. sn-Glycerol 3-phosphate + NAD+ <=> Glycerone phosphate + NADH + H+ (R00842, EC 1.1.1.8). Catalysed by glycerol-3-phosphate dehydrogenase (NAD+): KAFR0C01000 (KAFR_0C01000), KAFR0F02240 (KAFR_0F02240).
* sn-Glycerol 3-phosphate <=> Glycerol. ATP + Glycerol <=> ADP + sn-Glycerol 3-phosphate (R00847, EC 2.7.1.30). Catalysed by glycerol kinase: KAFR0I01510 (KAFR_0I01510).
* sn-Glycerol 3-phosphate <=> Glycerone phosphate. sn-Glycerol 3-phosphate + FAD <=> Glycerone phosphate + FADH2 (R00848, EC 1.1.5.3). Catalysed by glycerol-3-phosphate dehydrogenase: KAFR0D02170 (KAFR_0D02170).
* 1-Acyl-sn-glycerol 3-phosphate <=> Acylglycerone phosphate. 1-Acyl-sn-glycerol 3-phosphate + NADP+ <=> Acylglycerone phosphate + NADPH + H+ (R02756, EC 1.1.1.101). Catalysed by 1-acylglycerone phosphate reductase: KAFR0E04400 (KAFR_0E04400), KAFR0J01650 (KAFR_0J01650).
* O-Alkylglycerone phosphate <=> 1-Alkyl-sn-glycero-3-phosphate. 1-Alkyl-sn-glycero-3-phosphate + NADP+ <=> O-Alkylglycerone phosphate + NADPH + H+ (R04360, EC 1.1.1.101). Catalysed by 1-acylglycerone phosphate reductase: KAFR0E04400, KAFR0J01650.
* 1-Alkyl-2-acetyl-sn-glycerol <=> 2-Acetyl-1-alkyl-sn-glycero-3-phosphocholine. CDP-choline + 1-Alkyl-2-acetyl-sn-glycerol <=> CMP + 2-Acetyl-1-alkyl-sn-glycero-3-phosphocholine (R04321, EC 2.7.8.2). Catalysed by diacylglycerol cholinephosphotransferase: KAFR0J02190.
* 2-Acetyl-1-alkyl-sn-glycero-3-phosphocholine <=> 1-Organyl-2-lyso-sn-glycero-3-phosphocholine. Acetyl-CoA + 1-Organyl-2-lyso-sn-glycero-3-phosphocholine <=> CoA + 2-Acetyl-1-alkyl-sn-glycero-3-phosphocholine (R03437, EC 2.3.1.67). Catalysed by lysophospholipid acyltransferase: KAFR0G02490.
* 1-Organyl-2-lyso-sn-glycero-3-phosphocholine <=> 1-Radyl-2-acyl-sn-glycero-3-phosphocholine. 1-Radyl-2-acyl-sn-glycero-3-phosphocholine + H2O <=> 1-Organyl-2-lyso-sn-glycero-3-phosphocholine + Carboxylate (R07387, EC 3.1.1.4). Catalysed by TAG lipase / steryl ester hydrolase / phospholipase A2 / LPA acyltransferase: KAFR0D02330, KAFR0H00280.
* 2-Acetyl-1-alkyl-sn-glycero-3-phosphocholine <=> 1-Organyl-2-lyso-sn-glycero-3-phosphocholine. 2-Acetyl-1-alkyl-sn-glycero-3-phosphocholine + H2O <=> 1-Organyl-2-lyso-sn-glycero-3-phosphocholine + Acetate (R04452, EC 3.1.1.47). Catalysed by platelet-activating factor acetylhydrolase IB subunit alpha: KAFR0A04080 (KAFR_0A04080).
* 1,2-Diacyl-sn-glycerol <=> Triacylglycerol. Phospholipid + 1,2-Diacyl-sn-glycerol <=> Lysophospholipid + Triacylglycerol (R05333, EC 2.3.1.158). Catalysed by phospholipid:diacylglycerol acyltransferase: KAFR0F00910 (KAFR_0F00910).
* 1,2-Diacyl-sn-glycerol <=> Phosphatidate. CTP + 1,2-Diacyl-sn-glycerol <=> CDP + Phosphatidate (R09944, EC 2.7.1.174). Catalysed by diacylglycerol kinase (CTP): KAFR0D01590 (KAFR_0D01590).
* 3-(Methylthio)propanoate <=> 1,2-Dihydroxy-5-(methylthio)pent-1-en-3-one. 1,2-Dihydroxy-5-(methylthio)pent-1-en-3-one + Oxygen <=> 3-(Methylthio)propanoate + Formate + CO (R07363, EC 1.13.11.53). Catalysed by 1,2-dihydroxy-3-keto-5-methylthiopentene dioxygenase: KAFR0K00850.
* Phytic acid <=> 1-Diphosinositol pentakisphosphate. ATP + Phytic acid <=> ADP + 1-Diphosinositol pentakisphosphate (R05799, EC 2.7.4.24). Catalysed by inositol-hexakisphosphate/diphosphoinositol-pentakisphosphate 1-kinase: KAFR0A05710 (KAFR_0A05710).
* 1-Diphosinositol pentakisphosphate <=> 1D-myo-Inositol 1,5-bis(diphosphate) 2,3,4,6-tetrakisphosphate. ATP + 1-Diphosinositol pentakisphosphate <=> ADP + 1D-myo-Inositol 1,5-bis(diphosphate) 2,3,4,6-tetrakisphosphate (R10548, EC 2.7.4.21). Catalysed by inositol-hexakisphosphate 5-kinase: KAFR0E01130 (KAFR_0E01130).
* Phytic acid <=> 5-PP-InsP5. ATP + Phytic acid <=> ADP + 5-PP-InsP5 (R09087, EC 2.7.4.21). Catalysed by inositol-hexakisphosphate 5-kinase: KAFR0E01130.
* 5-PP-InsP5 <=> 1D-myo-Inositol 1,5-bis(diphosphate) 2,3,4,6-tetrakisphosphate. ATP + 5-PP-InsP5 <=> ADP + 1D-myo-Inositol 1,5-bis(diphosphate) 2,3,4,6-tetrakisphosphate (R08964, EC 2.7.4.24). Catalysed by inositol-hexakisphosphate/diphosphoinositol-pentakisphosphate 1-kinase: KAFR0A05710.
* Phosphatidylethanolamine <=> Phosphatidate. Phosphatidylethanolamine + H2O <=> Ethanolamine + Phosphatidate (R02051, EC 3.1.4.4). Catalysed by phospholipase D1/2: KAFR0A03420.
* CDP-diacylglycerol <=> Phosphatidylglycerophosphate. CDP-diacylglycerol + sn-Glycerol 3-phosphate <=> CMP + Phosphatidylglycerophosphate (R01801, EC 2.7.8.5). Catalysed by CDP-diacylglycerol---glycerol-3-phosphate 3-phosphatidyltransferase: KAFR0I02300 (KAFR_0I02300).
* Phosphatidylglycerophosphate <=> Phosphatidylglycerol. Phosphatidylglycerophosphate + H2O <=> Phosphatidylglycerol + Orthophosphate (R02029, EC 3.1.3.27). Catalysed by phosphatidylglycerophosphatase: KAFR0D04930 (KAFR_0D04930).
* CDP-diacylglycerol + Phosphatidylglycerol <=> Cardiolipin. Phosphatidylglycerol + CDP-diacylglycerol <=> Cardiolipin + CMP (R02030, EC 2.7.8.41). Catalysed by cardiolipin synthase (CMP-forming): KAFR0L01350 (KAFR_0L01350).
* D-Glucose 6-phosphate <=> D-Glucose. ATP + D-Glucose <=> ADP + D-Glucose 6-phosphate (R00299, EC 2.7.1.1). Catalysed by hexokinase: KAFR0D00310, KAFR0E04210, KAFR0G01260, KAFR0J00110, KAFR0J02970.
* D-Glucose 6-phosphate <=> D-Fructose 6-phosphate (R00771, EC 5.3.1.9). Catalysed by glucose-6-phosphate isomerase: KAFR0I00850.
* D-Glucose 6-phosphate <=> 1D-myo-Inositol 3-phosphate (R07324, EC 5.5.1.4). Catalysed by myo-inositol-1-phosphate synthase: KAFR0F01860 (KAFR_0F01860).
* Glutathione <=> Cys-Gly. Glutathione + H2O <=> Cys-Gly + L-Glutamate (R00494, EC 3.4.19.13). Catalysed by gamma-glutamyltranspeptidase / glutathione hydrolase: KAFR0A04780 (KAFR_0A04780).
* Cys-Gly <=> Glycine + L-Cysteine. Cys-Gly + H2O <=> L-Cysteine + Glycine (R00899, EC 3.4.13.-). Catalysed by Cys-Gly metallodipeptidase DUG1: KAFR0J00230 (KAFR_0J00230).
* Glutathione <=> (5-L-Glutamyl)-L-amino acid. Glutathione + L-Amino acid <=> Cys-Gly + (5-L-Glutamyl)-L-amino acid (R01262, EC 2.3.2.2). Catalysed by gamma-glutamyltranspeptidase / glutathione hydrolase: KAFR0A04780.
* Glutathione <=> R-S-Glutathione. RX + Glutathione <=> Halide + R-S-Glutathione (R03522, EC 2.5.1.18). Catalysed by glutathione S-transferase: KAFR0A07960 (KAFR_0A07960), KAFR0D05170 (KAFR_0D05170).
* R-S-Glutathione <=> R-S-Cysteinylglycine. R-S-Glutathione + H2O <=> R-S-Cysteinylglycine + L-Glutamate (R03916, EC 2.3.2.2). Catalysed by gamma-glutamyltranspeptidase / glutathione hydrolase: KAFR0A04780.
* R-S-Cysteinylglycine <=> S-Substituted L-cysteine. R-S-Cysteinylglycine + H2O <=> S-Substituted L-cysteine + Glycine (R04951, EC 3.4.13.-). Catalysed by Cys-Gly metallodipeptidase DUG1: KAFR0J00230.
* Glutathione disulfide <=> Glutathione. 2 Glutathione + NADP+ <=> Glutathione disulfide + NADPH + H+ (R00115, EC 1.8.1.7). Catalysed by glutathione reductase (NADPH): KAFR0E00780 (KAFR_0E00780).
* Glutathione <=> 5-Oxoproline + Cys-Gly. Glutathione <=> Cys-Gly + 5-Oxoproline (R11861, EC 4.3.2.7). Catalysed by glutathione-specific gamma-glutamylcyclotransferase: KAFR0B02480 (KAFR_0B02480).
* Dolichyl diphosphate <=> Dolichyl phosphate. Dolichyl diphosphate + H2O <=> Dolichyl phosphate + Orthophosphate (R01004, EC 3.6.1.43). Catalysed by dolichyldiphosphatase: KAFR0F03860 (KAFR_0F03860).
* P1,P3-Bis(5'-adenosyl) triphosphate <=> ADP. P1,P3-Bis(5'-adenosyl) triphosphate + H2O <=> ADP + AMP (R00187, EC 3.6.1.29). Catalysed by bis(5'-adenosyl)-triphosphatase: KAFR0E01280 (KAFR_0E01280).
* L-Asparagine <=> L-Aspartate. L-Asparagine + H2O <=> L-Aspartate + Ammonia (R00485, EC 3.5.1.1). Catalysed by L-asparaginase: KAFR0C01820 (KAFR_0C01820).
* L-Asparagine <=> L-Aspartate. ATP + L-Aspartate + L-Glutamine + H2O <=> AMP + Diphosphate + L-Asparagine + L-Glutamate (R00578, EC 6.3.5.4). Catalysed by asparagine synthase (glutamine-hydrolysing): KAFR0G03670 (KAFR_0G03670).
* ITP <=> IDP. ITP + H2O <=> IDP + Orthophosphate (R00719, EC 3.6.1.5). Catalysed by Golgi apyrase: KAFR0L00600.
* IDP <=> IMP. IDP + H2O <=> IMP + Orthophosphate (R00961, EC 3.6.1.5). Catalysed by Golgi apyrase: KAFR0L00600.
* ITP <=> IMP. ITP + H2O <=> IMP + Diphosphate (R00720, EC 3.6.1.66). Catalysed by XTP/dITP diphosphohydrolase: KAFR0E00280.
* ITP <=> IDP. ATP + IDP <=> ADP + ITP (R00722, EC 2.7.4.6). Catalysed by nucleoside-diphosphate kinase: KAFR0F02030.
* Ethanol <=> Acetaldehyde. Ethanol + NADP+ <=> Acetaldehyde + NADPH + H+ (R00746, EC 1.1.1.2). Catalysed by alcohol dehydrogenase (NADP+): KAFR0A08730, KAFR0B00190, KAFR0C01550, KAFR0H03770.
* Ethanol <=> Acetaldehyde. Ethanol + NAD+ <=> Acetaldehyde + NADH + H+ (R00754, EC 1.1.1.1). Catalysed by S-(hydroxymethyl)glutathione dehydrogenase / alcohol dehydrogenase: KAFR0B00880; alcohol dehydrogenase, propanol-preferring: KAFR0A00790, KAFR0G01420, KAFR0L02000, KAFR0L02010.
* 2-(alpha-Hydroxyethyl)thiamine diphosphate <=> Acetaldehyde. Acetaldehyde + Thiamin diphosphate <=> 2-(alpha-Hydroxyethyl)thiamine diphosphate (R00755, EC 4.1.1.1). Catalysed by pyruvate decarboxylase: KAFR0E01520 (KAFR_0E01520), KAFR0E02020 (KAFR_0E02020), KAFR0F02990 (KAFR_0F02990).
* Dolichyl phosphate D-mannose <=> GDP-mannose + Dolichyl phosphate. GDP-mannose + Dolichyl phosphate <=> GDP + Dolichyl phosphate D-mannose (R01009, EC 2.4.1.83). Catalysed by dolichol-phosphate mannosyltransferase: KAFR0B00310 (KAFR_0B00310).
* D-Ribose <=> D-Ribose 5-phosphate. ATP + D-Ribose <=> ADP + D-Ribose 5-phosphate (R01051, EC 2.7.1.15). Catalysed by ribokinase: KAFR0G00220 (KAFR_0G00220).
* ADP-ribose <=> D-Ribose 5-phosphate. ADP-ribose + H2O <=> AMP + D-Ribose 5-phosphate (R01054, EC 3.6.1.13, 3.6.1.-). Catalysed by ADP-ribose diphosphatase: KAFR0D02660 (KAFR_0D02660).
* Nicotinamide-beta-riboside <=> Nicotinamide. Nicotinamide-beta-riboside + H2O <=> Nicotinamide + D-Ribose (R01273, EC 3.2.2.3). Catalysed by uridine nucleosidase: KAFR0E03530.
* 2-Oxosuccinamate <=> Oxaloacetate. 2-Oxosuccinamate + H2O <=> Oxaloacetate + Ammonia (R00348, EC 3.5.1.3). Catalysed by omega-amidase: KAFR0A06320.
* Acyl-[acyl-carrier protein] <=> trans-2,3-Dehydroacyl-[acyl-carrier protein]. Acyl-[acyl-carrier protein] + NADP+ <=> trans-2,3-Dehydroacyl-[acyl-carrier protein] + NADPH + H+ (R01404, EC 1.3.1.-). Catalysed by fatty acid synthase subunit beta, fungi type: KAFR0A05730; mitochondrial enoyl-[acyl-carrier protein] reductase / trans-2-enoyl-CoA reductase: KAFR0F02350.
* 5-Methylcytosine <=> Thymine. 5-Methylcytosine + H2O <=> Thymine + Ammonia (R01411, EC 3.5.4.1). Catalysed by cytosine/creatinine deaminase: KAFR0H00970.
* D-Arabinono-1,4-lactone <=> D-Arabinose. D-Arabinose + NAD+ <=> D-Arabinono-1,4-lactone + NADH + H+ (R01574, EC 1.1.1.116, 1.1.1.117). Catalysed by D-arabinose 1-dehydrogenase: KAFR0A02340 (KAFR_0A02340); D-arabinose 1-dehydrogenase: KAFR0G01350 (KAFR_0G01350).
* D-Arabinono-1,4-lactone <=> D-Arabinose. D-Arabinose + NADP+ <=> D-Arabinono-1,4-lactone + NADPH + H+ (R01575, EC 1.1.1.117). Catalysed by D-arabinose 1-dehydrogenase: KAFR0G01350.
* D-Arabinono-1,4-lactone <=> Dehydro-D-arabinono-1,4-lactone. D-Arabinono-1,4-lactone + Oxygen <=> Dehydro-D-arabinono-1,4-lactone + Hydrogen peroxide (R02715, EC 1.1.3.37). Catalysed by D-arabinono-1,4-lactone oxidase: KAFR0L02030 (KAFR_0L02030).
* D-Xylose <=> Xylitol. Xylitol + NADP+ <=> D-Xylose + NADPH + H+ (R01431, EC 1.1.1.307, 1.1.1.431). Catalysed by D-xylose reductase: KAFR0C05320 (KAFR_0C05320).

The pathway described above: Metabolic pathways - Kazachstania africana
KEGG pathway kaf01100
